Cardiolipin Biosynthesis CL(8:0/16:0/17:0/21:0) (SMP0234399, PW236144)

Organism: Homo sapiens
Category: Metabolite Pathway / Metabolic

Description
Cardiolipin (CL) is an important component of the inner mitochondrial membrane where it constitutes about 20% of the total lipid composition. It is essential for the optimal function of numerous enzymes that are involved in mitochondrial energy metabolism (Wikipedia). Cardiolipin biosynthesis occurs mainly in the mitochondria, but there also exists an alternative synthesis route for CDP-diacylglycerol that takes place in the endoplasmic reticulum. This second route may supplement this pathway. All membrane-localized enzymes are coloured dark green in the image. First, dihydroxyacetone phosphate (or glycerone phosphate) from glycolysis is used by the cytosolic enzyme glycerol-3-phosphate dehydrogenase [NAD(+)] to synthesize sn-glycerol 3-phosphate. Second, the mitochondrial outer membrane enzyme glycerol-3-phosphate acyltransferase esterifies an acyl-group to the sn-1 position of sn-glycerol 3-phosphate to form 1-acyl-sn-glycerol 3-phosphate (lysophosphatidic acid or LPA). Third, the enzyme 1-acyl-sn-glycerol-3-phosphate acyltransferase converts LPA into phosphatidic acid (PA or 1,2-diacyl-sn-glycerol 3-phosphate) by esterifying an acyl-group to the sn-2 position of the glycerol backbone. PA is then transferred to the inner mitochondrial membrane to continue cardiolipin synthesis. Fourth, magnesium-dependent phosphatidate cytidylyltransferase catalyzes the conversion of PA into CDP-diacylglycerol. Fifth, CDP-diacylglycerol--glycerol-3-phosphate 3-phosphatidyltransferase synthesizes phosphatidylglycerophosphate (PGP). Sixth, phosphatidylglycerophosphatase and protein-tyrosine phosphatase dephosphorylates PGP to form phosphatidylglycerol (PG). Last, cardiolipin synthase catalyzes the synthesis of cardiolipin by transferring a phosphatidyl group from a second CDP-diacylglycerol to PG. It requires a divalent metal cation cofactor.

Proteins
Glycerol-3-phosphate dehydrogenase [NAD(+)], cytoplasmic (GPD1, P21695); 1-Acyl-sn-glycerol-3-phosphate acyltransferase epsilon (AGPAT5, Q9NUQ2); Phosphatidate cytidylyltransferase 2 (CDS2, O95674); CDP-diacylglycerol--glycerol-3-phosphate 3-phosphatidyltransferase, mitochondrial (PGS1, Q32NB8); Phosphatidylglycerophosphatase and protein-tyrosine phosphatase 1 (PTPMT1, Q8WUK0); Cardiolipin synthase (CRLS1, Q9UJA2); Glycerol-3-phosphate acyltransferase

Genes in the diagram
GPAM

Metabolites
Coenzyme A; Cytidine monophosphate; Cytidine triphosphate; Dihydroxyacetone phosphate; Glycerol 3-phosphate; Hydrogen Ion; LysoPA(8:0/0:0); NAD; NADH; Octanoyl-CoA; PA(8:0/16:0); PG(16:0/16:0); Phosphate; Pyrophosphate; Water

Reactions among these elements
1. Dihydroxyacetone phosphate + NADH => Glycerol 3-phosphate + NAD; enzyme: Glycerol-3-phosphate dehydrogenase [NAD(+)], cytoplasmic (GPD1)
2. Octanoyl-CoA + Glycerol 3-phosphate => Coenzyme A + LysoPA(8:0/0:0); enzyme: Glycerol-3-phosphate acyltransferase (GPAM)

References
PMID 16678169, PMID 21173190, PMID 22409430, PMID 18238778, PMID 24549054, PMID 7772607, PMID 14702039, PMID 17974005